AGORA2 Enterococcus faecalis TUSoD Ef11: Pyrimidine catabolism
Organism: Enterococcus faecalis TUSoD Ef11
20 reactions and 22 genes.

1. ATP:2-deoxy-5-hydroxymethylcytidine-5-diphosphate phosphotransferase (2DOHMC5DPT)
   2-Deoxy-5-hydroxymethylcytidine-5-diphosphate + ATP ⇌ 2-Deoxy-5-hydroxymethylcytidine-5-triphosphate + ADP  (cytosol)
   Genes: WP_002381321.1

2. Cytosine Deaminase (CSND), EC 3.5.4.1
   cytosine + H2O + H+ → Ammonium + uracil  (cytosol)
   Genes: HMPREF0347_RS09720 or HMPREF0347_RS20440 or HMPREF0347_RS20395 or HMPREF0347_RS09715

3. Pyrimidine-Nucleoside Phosphorylase (Uracil) (PYNP2r), EC 2.4.2.2, 2.4.2.3
   phosphate + Uridine ⇌ alpha-D-Ribose 1-phosphate + uracil  (cytosol)
   Genes: WP_002356165.1 or HMPREF0347_RS21275

4. pyrimidine nucleoside phosphorylase cytosine (PYNP1r), EC 2.4.2.2
   cytosine + alpha-D-Ribose 1-phosphate ⇌ Cytidine + phosphate  (cytosol)
   Genes: WP_002356165.1 or HMPREF0347_RS21275

5. Cytidine Deaminase (CYTD), EC 3.5.4.5
   Cytidine + H2O + H+ → Ammonium + Uridine  (cytosol)
   Genes: (WP_002356167.1 or HMPREF0347_RS21265 or WP_002364839.1) or HMPREF0347_RS10215

6. dCMP deaminase irreversible (DCMPDAi)
   dCMP + H2O + H+ → dUMP + Ammonium  (cytosol)
   Genes: HMPREF0347_RS13265

7. 5-Nucleotidase (dUMP) (NTD1), EC 3.1.3.5, 3.1.3.89
   dUMP + H2O → Deoxyuridine + phosphate  (cytosol)
   Genes: HMPREF0347_RS21710 or HMPREF0347_RS21705 or WP_002392521.1

8. dCTP aminohydrolase (dUMP-forming) (DCTPAH)
   dCTP + 2 H2O → dUMP + Ammonium + Diphosphate  (cytosol)
   Genes: HMPREF0347_RS21265 or WP_002356167.1 or WP_002364839.1

9. NAD dependent dihydoorotic acid dehydrogenase (DHORDnad)
   (S)-dihydroorotate + NAD+ → H+ + NADH + Orotate  (cytosol)
   Genes: 553209.3.828_10.peg or 553209.3.829_11.peg

10. Dihydropyrimidinase (5, 6-Dihydrouracil) (DHPM1), EC 3.5.2.2
   5,6-dihydrouracil + H2O → N-carbamoyl-beta-alaninate + H+  (cytosol)
   Genes: HMPREF0347_RS12860 or WP_002389193.1

11. DUTP Diphosphatase (DUTPDP), EC 3.6.1.-, 3.6.1.23, 3.6.1.9
   dUTP + H2O → dUMP + H+ + Diphosphate  (cytosol)
   Genes: HMPREF0347_RS21800

12. 5-Methylcytosine aminohydrolase (MCSNAH1r), EC 3.5.4.1
   5-Methylcytosine + H2O + H+ → Ammonium + Thymine  (cytosol)
   Genes: HMPREF0347_RS20440 or HMPREF0347_RS09720 or HMPREF0347_RS09715 or HMPREF0347_RS20395

13. 5, 6-Dihydrothymine:NAD+ Oxidoreductase (r0330), EC 1.3.1.1
   H+ + NADH + Thymine → 5,6-dihydrothymine + NAD+  (cytosol)
   Genes: WP_002389318.1 or HMPREF0347_RS16610

14. Dihydropyrimidinase (Dihydrothymine) (DHPM2), EC 3.5.2.2
   5,6-dihydrothymine + H2O → 3-Ureidoisobutyrate + H+  (cytosol)
   Genes: WP_002389193.1 or HMPREF0347_RS12860

15. 5-Nucleotidase (UMP) (NTD2), EC 3.1.3.5
   H2O + UMP → phosphate + Uridine  (cytosol)
   Genes: WP_002392521.1 or HMPREF0347_RS21710 or HMPREF0347_RS21705

16. 5-Nucleotidase (dCMP) (NTD3), EC 3.1.3.5, 3.1.3.89
   dCMP + H2O → Deoxycytidine + phosphate  (cytosol)
   Genes: HMPREF0347_RS21710 or HMPREF0347_RS21705 or WP_002392521.1

17. Deoxycytidine Deaminase (DCYTD), EC 3.5.4.5
   Deoxycytidine + H2O + H+ → Deoxyuridine + Ammonium  (cytosol)
   Genes: (WP_002364839.1 or WP_002356167.1 or HMPREF0347_RS21265) or HMPREF0347_RS10215

18. 5-Nucleotidase (CMP) (NTD4), EC 3.1.3.5, 3.1.3.91
   CMP + H2O → Cytidine + phosphate  (cytosol)
   Genes: WP_002392521.1 or HMPREF0347_RS21710 or HMPREF0347_RS21705

19. 5-Nucleotidase (dTMP) (NTD5), EC 3.1.3.35, 3.1.3.5, 3.1.3.89
   dTMP + H2O → phosphate + Thymidine  (cytosol)
   Genes: WP_002392521.1 or HMPREF0347_RS21710 or HMPREF0347_RS21705

20. 5, 6-Dihydrouracil:NAD+ Oxidoreductase (r0236), EC 1.3.1.1
   5,6-dihydrouracil + NAD+ → H+ + NADH + uracil  (cytosol)
   Genes: HMPREF0347_RS16610 or WP_002389318.1

Genes: WP_002381321.1, HMPREF0347_RS09720, HMPREF0347_RS20440, HMPREF0347_RS20395, HMPREF0347_RS09715, WP_002356167.1, HMPREF0347_RS21265, WP_002364839.1, HMPREF0347_RS10215, HMPREF0347_RS13265, 553209.3.828_10.peg, 553209.3.829_11.peg, HMPREF0347_RS12860, WP_002389193.1, HMPREF0347_RS21800, HMPREF0347_RS21710, HMPREF0347_RS21705, WP_002392521.1, WP_002356165.1, HMPREF0347_RS21275, HMPREF0347_RS16610, WP_002389318.1